One subsystem of 2702.147 (emmamglass/bacterialvaginosis_interactions), a genome-scale metabolic model of Gardnerella vaginalis: 4 reactions and 7 genes.
The model file names no subsystems; reactions are grouped by the subsystem or pathway that their identifiers have in BiGG, VMH, KEGG or MetaCyc, so a group may be only a fragment of its pathway.
Identifiers like pacd:EGX94_09825 are KEGG genes, often of other species, which seem to stand in for this genome's matching genes.

1. Udp-N-Acetylmuramoyl-L-Alanyl-D-Glutamate:(L)-Meso-2,6-Diaminoheptanedioate Gamma-Ligase (Adp-Forming), EC 6.3.2.13
   meso-2,6-Diaminopimelate + UDP-N-acetylmuramoyl-L-alanyl-D-glutamate + ATP → UDP-N-acetylmuramoyl-L-alanyl-D-gamma-glutamyl-meso-2-6-diaminopimelate + ADP + Phosphate + H+  (cytosol)
   Genes: pacd:EGX94_09825 or mfi:DSM1535_2423 or blo:BL1356

2. UDP-N-acetylmuramoyl-L-alanyl-D-glutamyl-meso-2,6-diaminopimeloyl-D-alanyl-D-alanine synthetase, EC 6.3.2.10, 6.3.2.15
   ATP + Ala-Ala + UDP-N-acetylmuramoyl-L-alanyl-D-gamma-glutamyl-meso-2-6-diaminopimelate ⇌ UDP-N-acetylmuramoyl-L-alanyl-D-glutamyl-6-carboxy-L-lysyl-D-alanyl- D-alanine + ADP + Phosphate + H+  (cytosol)
   Genes: gva:HMPREF0424_1105 or thu:AC731_011185

3. N-Succinyl-LL-2,6-diaminoheptanedioate amidohydrolase, EC 3.5.1.18
   N-Succinyl-L-2,6-diaminopimelate + H2O ⇌ Succinate + LL-2,6-Diaminopimelate  (cytosol)
   Genes: stv:V470_09210

4. Acetyl-L,L-diaminopimelate aminotransferase, EC 2.6.1.-
   2-Oxoglutarate + N-acetyl-LL-2,6-diaminopimelate ⇌ L-2-Acetamido-6-oxopimelate + L-Glutamate  (cytosol)
   Genes: sale:EPH95_01990

Subsystem: Lysine biosynthesis